One subsystem of AGORA2 Enterococcus faecalis B4148, a genome-scale metabolic model of Enterococcus faecalis B4148, version 2.01: 16 reactions and 12 genes.

1. Cytosine Deaminase, EC 3.5.4.1
   cytosine + H2O + H+ -> Ammonium + uracil  (cytosol)
   Genes: SQ9_RS19965 or SQ9_RS08275 or SQ9_RS08270 or SQ9_RS20020
   Rhea 20608; KEGG R00974; MetaNetX MNXR96927

2. Pyrimidine-Nucleoside Phosphorylase (Uracil), EC 2.4.2.2, 2.4.2.3
   phosphate + Uridine <-> alpha-D-Ribose 1-phosphate + uracil  (cytosol)
   Genes: SQ9_RS04800
   Rhea 24391; KEGG R01876; MetaNetX MNXR103377

3. pyrimidine nucleoside phosphorylase cytosine, EC 2.4.2.2
   cytosine + alpha-D-Ribose 1-phosphate <-> Cytidine + phosphate  (cytosol)
   Genes: SQ9_RS04800
   MetaNetX MNXR4547

4. Cytidine Deaminase, EC 3.5.4.5
   Cytidine + H2O + H+ -> Ammonium + Uridine  (cytosol)
   Genes: SQ9_RS04810
   Rhea 16072; KEGG R01878; MetaNetX MNXR97039

5. DCMP Deaminase, EC 3.5.4.12
   dCMP + H2O + H+ <-> dUMP + Ammonium  (cytosol)
   Genes: SQ9_RS14695
   Rhea 22927; KEGG R01663; MetaNetX MNXR97185

6. 5-Nucleotidase (dUMP), EC 3.1.3.5, 3.1.3.89
   dUMP + H2O -> Deoxyuridine + phosphate  (cytosol)
   Genes: SQ9_RS04470
   Rhea 29358; KEGG R02102; MetaNetX MNXR102028

7. NAD dependent dihydoorotic acid dehydrogenase
   (S)-dihydroorotate + NAD+ -> H+ + NADH + Orotate  (cytosol)
   Genes: 1157401.3.1711_11.peg or 1157401.3.1712_10.peg

8. Dihydropyrimidinase (5, 6-Dihydrouracil), EC 3.5.2.2
   5,6-dihydrouracil + H2O -> N-carbamoyl-beta-alaninate + H+  (cytosol)
   Genes: SQ9_RS15165
   Rhea 16124; KEGG R02269; MetaNetX MNXR97432

9. Dihydropyrimidinase (Dihydrothymine), EC 3.5.2.2
   5,6-dihydrothymine + H2O -> 3-Ureidoisobutyrate + H+  (cytosol)
   Genes: SQ9_RS15165
   MetaNetX MNXR97433

10. DUTP Diphosphatase, EC 3.6.1.-, 3.6.1.23, 3.6.1.9
   dUTP + H2O -> dUMP + H+ + Diphosphate  (cytosol)
   Genes: SQ9_RS04365
   Rhea 10251; KEGG R02100; MetaNetX MNXR97822

11. 5-Methylcytosine aminohydrolase, EC 3.5.4.1
   5-Methylcytosine + H2O + H+ -> Ammonium + Thymine  (cytosol)
   Genes: SQ9_RS08270 or SQ9_RS19965 or SQ9_RS08275 or SQ9_RS20020
   MetaNetX MNXR83288

12. 5-Nucleotidase (UMP), EC 3.1.3.5
   H2O + UMP -> phosphate + Uridine  (cytosol)
   Genes: SQ9_RS04470
   Rhea 29362; KEGG R00963; MetaNetX MNXR102032

13. 5-Nucleotidase (dCMP), EC 3.1.3.5, 3.1.3.89
   dCMP + H2O -> Deoxycytidine + phosphate  (cytosol)
   Genes: SQ9_RS04470
   Rhea 29366; KEGG R01664; MetaNetX MNXR102033

14. Deoxycytidine Deaminase, EC 3.5.4.5
   Deoxycytidine + H2O + H+ -> Deoxyuridine + Ammonium  (cytosol)
   Genes: SQ9_RS04810
   Rhea 13436; KEGG R02485; MetaNetX MNXR97207

15. 5-Nucleotidase (CMP), EC 3.1.3.5, 3.1.3.91
   CMP + H2O -> Cytidine + phosphate  (cytosol)
   Genes: SQ9_RS04470
   Rhea 29370; KEGG R00511; MetaNetX MNXR102034

16. 5-Nucleotidase (dTMP), EC 3.1.3.35, 3.1.3.5, 3.1.3.89
   dTMP + H2O -> phosphate + Thymidine  (cytosol)
   Genes: SQ9_RS04470
   Rhea 11083; KEGG R01569; MetaNetX MNXR102035

Genes: SQ9_RS19965, SQ9_RS08275, SQ9_RS08270, SQ9_RS20020, SQ9_RS04810, SQ9_RS14695, 1157401.3.1711_11.peg, 1157401.3.1712_10.peg, SQ9_RS15165, SQ9_RS04365, SQ9_RS04470, SQ9_RS04800

Subsystem: Pyrimidine catabolism